Cardiolipin Biosynthesis CL(i-13:0/a-17:0/i-18:0/i-17:0) (SMP0056137, PW057055)

Organism: Homo sapiens
Category: Disease

Summary
Cardiolipin (CL) is an important component of the inner mitochondrial membrane where it constitutes about 20% of the total lipid composition. It is essential for the optimal function of numerous enzymes that are involved in mitochondrial energy metabolism. (Wikipedia) Cardiolipin biosynthesis occurs mainly in the mitochondria, but there also exists an alternative synthesis route for CDP-diacylglycerol that takes place in the endoplasmic reticulum. This second route may supplement this pathway. All membrane-localized enzymes are coloured dark green in the image. First, dihydroxyacetone phosphate (or glycerone phosphate) from glycolysis is used by the cytosolic enzyme glycerol-3-phosphate dehydrogenase [NAD(+)] to synthesize sn-glycerol 3-phosphate. Second, the mitochondrial outer membrane enzyme glycerol-3-phosphate acyltransferase esterifies an acyl-group to the sn-1 position of sn-glycerol 3-phosphate to form 1-acyl-sn-glycerol 3-phosphate (lysophosphatidic acid or LPA). Third, the enzyme 1-acyl-sn-glycerol-3-phosphate acyltransferase converts LPA into phosphatidic acid (PA or 1,2-diacyl-sn-glycerol 3-phosphate) by esterifying an acyl-group to the sn-2 position of the glycerol backbone. PA is then transferred to the inner mitochondrial membrane to continue cardiolipin synthesis. Fourth, magnesium-dependent phosphatidate cytidylyltransferase catalyzes the conversion of PA into CDP-diacylglycerol. Fifth, CDP-diacylglycerol--glycerol-3-phosphate 3-phosphatidyltransferase synthesizes phosphatidylglycerophosphate (PGP). Sixth, phosphatidylglycerophosphatase and protein-tyrosine phosphatase dephosphorylates PGP to form phosphatidylglycerol (PG). Last, cardiolipin synthase catalyzes the synthesis of cardiolipin by transferring a phosphatidyl group from a second CDP-diacylglycerol to PG. It requires a divalent metal cation cofactor. Newly synthesized cardiolipins undergo remodeling, a process carried out by the enzyme tafazzin. A mutated tafazzin gene disrupts this post-synthetic remodeling and causes Barth syndrome (BTHS), an X-linked human disease (PMID: 16973164). BTHS patients seem to lack acyl specificity and consequently, many potential cardiolipin species can exist (PMID: 16226238).

Proteins
Phosphatidate cytidylyltransferase 2 (CDS2, O95674); Cardiolipin synthase (CRLS1, Q9UJA2); CDP-diacylglycerol--glycerol-3-phosphate 3-phosphatidyltransferase, mitochondrial (PGS1, Q32NB8); Glycerol-3-phosphate acyltransferase 1, mitochondrial (GPAM, Q9HCL2); Glycerol-3-phosphate dehydrogenase [NAD(+)], cytoplasmic (GPD1, P21695); Phosphatidylglycerophosphatase and protein-tyrosine phosphatase 1 (PTPMT1, Q8WUK0); 1-acyl-sn-glycerol-3-phosphate acyltransferase epsilon (AGPAT5, Q9NUQ2)

Metabolites
Anteisoheptadecanoyl-CoA; CDP-DG(i-13:0/a-17:0); CDP-DG(i-18:0/i-17:0); CL(i-13:0/a-17:0/i-18:0/i-17:0); Coenzyme A; Cytidine monophosphate; Cytidine triphosphate; Dihydroxyacetone phosphate; Glycerol 3-phosphate; Hydrogen Ion; Isotridecanoyl-CoA; LPA(i-13:0/0:0); NAD; NADH; PA(i-13:0/a-17:0); PG(i-13:0/a-17:0); PGP(i-13:0/a-17:0); Phosphate; Pyrophosphate; Water

Reactions and transport
1. NADH + Dihydroxyacetone phosphate + Hydrogen Ion => NAD + Glycerol 3-phosphate; catalyst: Glycerol-3-phosphate dehydrogenase [NAD(+)], cytoplasmic (GPD1)
2. Isotridecanoyl-CoA + Glycerol 3-phosphate => Coenzyme A + LPA(i-13:0/0:0); catalyst: Glycerol-3-phosphate acyltransferase 1, mitochondrial (GPAM)
3. Anteisoheptadecanoyl-CoA + LPA(i-13:0/0:0) => Coenzyme A + PA(i-13:0/a-17:0); catalyst: 1-acyl-sn-glycerol-3-phosphate acyltransferase epsilon (AGPAT5)
4. Cytidine triphosphate + PA(i-13:0/a-17:0) => CDP-DG(i-13:0/a-17:0) + Pyrophosphate; catalyst: Phosphatidate cytidylyltransferase 2 (CDS2); EC 2.7.7.41
5. CDP-DG(i-13:0/a-17:0) + Glycerol 3-phosphate => Cytidine monophosphate + PGP(i-13:0/a-17:0); catalyst: CDP-diacylglycerol--glycerol-3-phosphate 3-phosphatidyltransferase, mitochondrial (PGS1); EC 2.7.8.5
6. Water + PGP(i-13:0/a-17:0) => PG(i-13:0/a-17:0) + Phosphate; catalyst: Phosphatidylglycerophosphatase and protein-tyrosine phosphatase 1 (PTPMT1)
7. PG(i-13:0/a-17:0) + CDP-DG(i-18:0/i-17:0) => Cytidine monophosphate + CL(i-13:0/a-17:0/i-18:0/i-17:0); catalyst: Cardiolipin synthase (CRLS1)

Linked pathways
Glycolysis via Dihydroxyacetone phosphate

References
PMID 16678169, PMID 21173190, PMID 22409430, PMID 18238778, PMID 16460752, PMID 24549054, PMID 7772607, PMID 14702039, PMID 17974005